5-aminoimidazole ribonucleotide biosynthesis I in an organism or community that the file does not name
Subsystem of filtered-Reactions.tbl (DriesClose/Validation-PaRMMoSaHN), a genome-scale metabolic model of an organism or community that the file does not name. It holds 3 reactions and 3 genes.

reaction | equation | compartment | EC | gene rule | PMID
rxn00790_c0: 5-phosphoribosylamine:diphosphate phospho-alpha-D-ribosyltransferase (glutamate-amidating) | H2O + L-Glutamine + PRPP → PPi + H+ + L-Glutamate + 5-Phosphoribosylamine | cytosol | 2.4.2.14 | BCPNCO_07275 | -
rxn02895_c0: 5-Phospho-D-ribosylamine:glycine ligase (ADP-forming) | ATP + Glycine + 5-Phosphoribosylamine → Phosphate + H+ + ADP + GAR | cytosol | 6.3.4.13, 6.3.1.3 | BCPNCO_07295 | -
rxn02937_c0: 2-(Formamido)-N1-(5-phosphoribosyl)acetamidine cyclo-ligase (ADP-forming) | ATP + 5'-Phosphoribosylformylglycinamidine → Phosphate + H+ + ADP + AIR | cytosol | 6.3.3.1 | BCPNCO_07280 | -

Genes: BCPNCO_07275, BCPNCO_07295, BCPNCO_07280